lane122s000607_bin.1.p (franciscozorrilla/soil_auxo): Cell Envelope Biosynthesis
Organism: an organism or community that the file does not name
38 reactions and 28 genes.
The model file names no subsystems; reactions are grouped by the subsystem or pathway that their identifiers have in BiGG, VMH, KEGG or MetaCyc, so a group may be only a fragment of its pathway.

1. D-alanine-D-alanine ligase (reversible) (ALAALAr), EC 6.3.2.4
   2 D-Alanine + ATP <=> ADP + D-Alanyl-D-alanine + H+ + Phosphate  (cytosol)
   Genes: NODE_1015_length_2627_cov_1_463137_3 or NODE_128_length_6513_cov_3_090584_4 or NODE_29_length_9832_cov_2_292978_9 or NODE_944_length_2749_cov_2_444237_2

2. UDP-N-acetylmuramoyl-L-alanyl-D-glutamyl-meso-2,6-diaminopimeloyl-D-alanyl-D-alanine synthetase (UGMDDS), EC 6.3.2.10
   D-Alanyl-D-alanine + ATP + UDP-N-acetylmuramoyl-L-alanyl-D-gamma-glutamyl-meso-2,6-diaminopimelate => ADP + H+ + Phosphate + UDP-N-acetylmuramoyl-L-alanyl-D-glutamyl-meso-2,6-diaminopimeloyl-D-alanyl-D-alanine  (cytosol)
   Genes: NODE_29_length_9832_cov_2_292978_3

3. Phospho-N-acetylmuramoyl-pentapeptide-transferase (meso-2,6-diaminopimelate) (PAPPT3), EC 2.7.8.13
   Undecaprenyl phosphate + UDP-N-acetylmuramoyl-L-alanyl-D-glutamyl-meso-2,6-diaminopimeloyl-D-alanyl-D-alanine => Undecaprenyl-diphospho-N-acetylmuramoyl-L-alanyl-D-glutamyl-meso-2,6-diaminopimeloyl-D-alanyl-D-alanine + UMP  (cytosol)
   Genes: NODE_29_length_9832_cov_2_292978_4

4. UDP-N-acetylglucosamine-N-acetylmuramyl-(pentapeptide)pyrophosphoryl-undecaprenol N-acetylglucosamine transferase (UAGPT3), EC 2.4.1.227
   UDP-N-acetyl-D-glucosamine + Undecaprenyl-diphospho-N-acetylmuramoyl-L-alanyl-D-glutamyl-meso-2,6-diaminopimeloyl-D-alanyl-D-alanine => H+ + Undecaprenyl-diphospho-N-acetylmuramoyl-(N-acetylglucosamine)-L-ala-D-glu-meso-2,6-diaminopimeloyl-D-ala-D-ala + UDP  (cytosol)
   Genes: NODE_29_length_9832_cov_2_292978_6

5. Ethanolamine ammonia-lyase (ETHAAL), EC 4.3.1.7
   Ethanolamine => Acetaldehyde + Ammonium  (cytosol)

6. Fatty-acid-CoA ligase (decanoate transport via vectoral Co-A coupling) (FACOAL100t2pp)
   ATP [cytosol] + CoA [cytosol] + Decanoate (n-C10:0) [periplasm] + H+ [periplasm] => AMP [cytosol] + Decanoyl-CoA (n-C10:0CoA) [cytosol] + H+ [cytosol] + Diphosphate [cytosol]
   Genes: NODE_241_length_5268_cov_2_378540_1 or NODE_2824_length_714_cov_0_618524_1 or NODE_2855_length_686_cov_1_087028_1 or NODE_594_length_3614_cov_1_792197_3 or NODE_646_length_3439_cov_1_069899_1 or NODE_95_length_7099_cov_1_269866_7

7. Fatty-acid-CoA thioesterase (decanoate) (FACOAE100), EC 3.1.2.2
   Decanoyl-CoA (n-C10:0CoA) + H2O => CoA + Decanoate (n-C10:0) + H+  (cytosol)

8. Fatty-acid-CoA ligase (dodecanoate transport via vectoral Co-A coupling) (FACOAL120t2pp)
   ATP [cytosol] + CoA [cytosol] + Dodecanoate (n-C12:0) [periplasm] + H+ [periplasm] => AMP [cytosol] + Dodecanoyl-CoA (n-C12:0CoA) [cytosol] + H+ [cytosol] + Diphosphate [cytosol]
   Genes: NODE_241_length_5268_cov_2_378540_1 or NODE_2824_length_714_cov_0_618524_1 or NODE_2855_length_686_cov_1_087028_1 or NODE_594_length_3614_cov_1_792197_3 or NODE_646_length_3439_cov_1_069899_1 or NODE_95_length_7099_cov_1_269866_7

9. Fatty-acid-CoA thioesterase (dodecanoate) (FACOAE120), EC 3.1.2.2
   Dodecanoyl-CoA (n-C12:0CoA) + H2O => CoA + Dodecanoate (n-C12:0) + H+  (cytosol)

10. Acyl-[acyl-carrier-protein] synthetase  (n-C12:0) (AACPS7), EC 6.2.1.
   Acyl carrier protein + ATP + Dodecanoate (n-C12:0) => AMP + Dodecanoyl-ACP (n-C12:0ACP) + Diphosphate  (cytosol)
   Genes: NODE_142_length_6319_cov_1_625601_3 or NODE_34_length_9479_cov_2_413423_9

11. Fatty-acid-CoA ligase (tetradecanoate transport via vectoral Co-A coupling) (FACOAL140t2pp)
   ATP [cytosol] + CoA [cytosol] + H+ [periplasm] + Tetradecanoate (n-C14:0) [periplasm] => AMP [cytosol] + H+ [cytosol] + Diphosphate [cytosol] + Tetradecanoyl-CoA (n-C14:0CoA) [cytosol]
   Genes: NODE_241_length_5268_cov_2_378540_1 or NODE_2824_length_714_cov_0_618524_1 or NODE_2855_length_686_cov_1_087028_1 or NODE_594_length_3614_cov_1_792197_3 or NODE_646_length_3439_cov_1_069899_1 or NODE_95_length_7099_cov_1_269866_7

12. Fatty-acid-CoA thioesterase (tetradecanoate) (FACOAE140), EC 3.1.2.2
   H2O + Tetradecanoyl-CoA (n-C14:0CoA) => CoA + H+ + Tetradecanoate (n-C14:0)  (cytosol)

13. Fatty-acid-CoA ligase (tetradecenoate transport via vectoral Co-A coupling) (FACOAL141t2pp)
   ATP [cytosol] + CoA [cytosol] + H+ [periplasm] + Tetradecenoate (n-C14:1) [periplasm] => AMP [cytosol] + H+ [cytosol] + Diphosphate [cytosol] + Tetradecenoyl-CoA (n-C14:1CoA) [cytosol]
   Genes: NODE_241_length_5268_cov_2_378540_1 or NODE_2824_length_714_cov_0_618524_1 or NODE_2855_length_686_cov_1_087028_1 or NODE_594_length_3614_cov_1_792197_3 or NODE_646_length_3439_cov_1_069899_1 or NODE_95_length_7099_cov_1_269866_7

14. Fatty-acid-CoA thioesterase (tetradecenoate) (FACOAE141)
   H2O + Tetradecenoyl-CoA (n-C14:1CoA) => CoA + H+ + Tetradecenoate (n-C14:1)  (cytosol)

15. Acyl-[acyl-carrier-protein] synthetase  (n-C14:1) (AACPS2), EC 6.2.1.20
   Acyl carrier protein + ATP + Tetradecenoate (n-C14:1) => AMP + Diphosphate + Cis-tetradec-7-enoyl-[acyl-carrier protein] (n-C14:1)  (cytosol)
   Genes: NODE_142_length_6319_cov_1_625601_3 or NODE_34_length_9479_cov_2_413423_9

16. Fatty-acid-CoA ligase (hexadecanoate transport via vectoral Co-A coupling) (FACOAL160t2pp)
   ATP [cytosol] + CoA [cytosol] + H+ [periplasm] + Hexadecanoate (n-C16:0) [periplasm] => AMP [cytosol] + H+ [cytosol] + Palmitoyl-CoA (n-C16:0CoA) [cytosol] + Diphosphate [cytosol]
   Genes: NODE_241_length_5268_cov_2_378540_1 or NODE_2824_length_714_cov_0_618524_1 or NODE_2855_length_686_cov_1_087028_1 or NODE_594_length_3614_cov_1_792197_3 or NODE_646_length_3439_cov_1_069899_1 or NODE_95_length_7099_cov_1_269866_7

17. Fatty-acid-CoA ligase (hexadecenoate transport via vectoral Co-A coupling) (FACOAL161t2pp)
   ATP [cytosol] + CoA [cytosol] + H+ [periplasm] + Hexadecenoate (n-C16:1) [periplasm] => AMP [cytosol] + H+ [cytosol] + Hexadecenoyl-CoA (n-C16:1CoA) [cytosol] + Diphosphate [cytosol]
   Genes: NODE_241_length_5268_cov_2_378540_1 or NODE_2824_length_714_cov_0_618524_1 or NODE_2855_length_686_cov_1_087028_1 or NODE_594_length_3614_cov_1_792197_3 or NODE_646_length_3439_cov_1_069899_1 or NODE_95_length_7099_cov_1_269866_7

18. Fatty-acid-CoA thioesterase (hexadecenoate) (FACOAE161)
   H2O + Hexadecenoyl-CoA (n-C16:1CoA) => CoA + H+ + Hexadecenoate (n-C16:1)  (cytosol)

19. Acyl-[acyl-carrier-protein] synthetase  (n-C16:1) (AACPS4)
   Acyl carrier protein + ATP + Hexadecenoate (n-C16:1) => AMP + Cis-hexadec-9-enoyl-[acyl-carrier protein] (n-C16:1) + Diphosphate  (cytosol)
   Genes: NODE_142_length_6319_cov_1_625601_3 or NODE_34_length_9479_cov_2_413423_9

20. Fatty-acid-CoA ligase (octadecanoate transport via vectoral Co-A coupling) (FACOAL180t2pp)
   ATP [cytosol] + CoA [cytosol] + H+ [periplasm] + Octadecanoate (n-C18:0) [periplasm] => AMP [cytosol] + H+ [cytosol] + Diphosphate [cytosol] + Stearoyl-CoA (n-C18:0CoA) [cytosol]
   Genes: NODE_241_length_5268_cov_2_378540_1 or NODE_2824_length_714_cov_0_618524_1 or NODE_2855_length_686_cov_1_087028_1 or NODE_594_length_3614_cov_1_792197_3 or NODE_646_length_3439_cov_1_069899_1 or NODE_95_length_7099_cov_1_269866_7

21. Fatty-acid-CoA ligase (octadecenoate transport via vectoral Co-A coupling) (FACOAL181t2pp)
   ATP [cytosol] + CoA [cytosol] + H+ [periplasm] + Octadecenoate (n-C18:1) [periplasm] => AMP [cytosol] + H+ [cytosol] + Octadecenoyl-CoA (n-C18:1CoA) [cytosol] + Diphosphate [cytosol]
   Genes: NODE_241_length_5268_cov_2_378540_1 or NODE_2824_length_714_cov_0_618524_1 or NODE_2855_length_686_cov_1_087028_1 or NODE_594_length_3614_cov_1_792197_3 or NODE_646_length_3439_cov_1_069899_1 or NODE_95_length_7099_cov_1_269866_7

22. Fatty-acid-CoA thioesterase (octadecenoate) (FACOAE181)
   H2O + Octadecenoyl-CoA (n-C18:1CoA) => CoA + H+ + Octadecenoate (n-C18:1)  (cytosol)

23. Fatty-acid-CoA ligase (hexanoate transport via vectoral Co-A coupling) (FACOAL60t2pp)
   ATP [cytosol] + CoA [cytosol] + H+ [periplasm] + Hexanoate (n-C6:0) [periplasm] => AMP [cytosol] + H+ [cytosol] + Hexanoyl-CoA (n-C6:0CoA) [cytosol] + Diphosphate [cytosol]
   Genes: NODE_241_length_5268_cov_2_378540_1 or NODE_2824_length_714_cov_0_618524_1 or NODE_2855_length_686_cov_1_087028_1 or NODE_594_length_3614_cov_1_792197_3 or NODE_646_length_3439_cov_1_069899_1 or NODE_95_length_7099_cov_1_269866_7

24. Fatty-acid-CoA ligase (octanoate transport via vectoral Co-A coupling) (FACOAL80t2pp)
   ATP [cytosol] + CoA [cytosol] + H+ [periplasm] + Octanoate (n-C8:0) [periplasm] => AMP [cytosol] + H+ [cytosol] + Octanoyl-CoA (n-C8:0CoA) [cytosol] + Diphosphate [cytosol]
   Genes: NODE_241_length_5268_cov_2_378540_1 or NODE_2824_length_714_cov_0_618524_1 or NODE_2855_length_686_cov_1_087028_1 or NODE_594_length_3614_cov_1_792197_3 or NODE_646_length_3439_cov_1_069899_1 or NODE_95_length_7099_cov_1_269866_7

25. Fatty-acid-CoA thioesterase (octanoate) (FACOAE80)
   H2O + Octanoyl-CoA (n-C8:0CoA) => CoA + H+ + Octanoate (n-C8:0)  (cytosol)

26. Glucosamine-1-phosphate N-acetyltransferase (G1PACT), EC 2.3.1.157, 2.3.1.4
   Acetyl-CoA + D-Glucosamine 1-phosphate => N-Acetyl-D-glucosamine 1-phosphate + CoA + H+  (cytosol)
   Genes: NODE_3197_length_528_cov_0_603104_1 or NODE_351_length_4614_cov_1_245316_2

27. UDP-N-acetylglucosamine diphosphorylase (UAGDP), EC 2.7.7.23
   N-Acetyl-D-glucosamine 1-phosphate + H+ + UTP => Diphosphate + UDP-N-acetyl-D-glucosamine  (cytosol)
   Genes: NODE_3197_length_528_cov_0_603104_1 or NODE_351_length_4614_cov_1_245316_2

28. UDP-N-acetylglucosamine 1-carboxyvinyltransferase (UAGCVT), EC 2.5.1.7
   Phosphoenolpyruvate + UDP-N-acetyl-D-glucosamine => Phosphate + UDP-N-acetyl-3-O-(1-carboxyvinyl)-D-glucosamine  (cytosol)
   Genes: NODE_1503_length_2051_cov_0_952888_3

29. UDP-N-acetylenolpyruvoylglucosamine reductase (UAPGR), EC 1.3.1.98
   H+ + NADPH + UDP-N-acetyl-3-O-(1-carboxyvinyl)-D-glucosamine => NADP+ + UDP-N-acetylmuramate  (cytosol)
   Genes: NODE_29_length_9832_cov_2_292978_8

30. UDP-N-acetylmuramoyl-L-alanine synthetase (UAMAS), EC 6.3.2.8
   L-Alanine + ATP + UDP-N-acetylmuramate => ADP + H+ + Phosphate + UDP-N-acetylmuramoyl-L-alanine  (cytosol)
   Genes: NODE_29_length_9832_cov_2_292978_7

31. UDP-N-acetylmuramoyl-L-alanyl-D-glutamate synthetase (UAMAGS), EC 6.3.2.9
   ATP + D-Glutamate + UDP-N-acetylmuramoyl-L-alanine => ADP + H+ + Phosphate + UDP-N-acetylmuramoyl-L-alanyl-D-glutamate  (cytosol)
   Genes: NODE_307_length_4849_cov_2_052389_4

32. UDP-N-acetylmuramoyl-L-alanyl-D-glutamyl-meso-2,6-diaminopimelate synthetase (UAAGDS), EC 6.3.2.13
   Meso-2,6-Diaminoheptanedioate + ATP + UDP-N-acetylmuramoyl-L-alanyl-D-glutamate => ADP + H+ + Phosphate + UDP-N-acetylmuramoyl-L-alanyl-D-gamma-glutamyl-meso-2,6-diaminopimelate  (cytosol)
   Genes: NODE_29_length_9832_cov_2_292978_2

33. Glutamine-fructose-6-phosphate transaminase (GF6PTA), EC 2.6.1.16
   D-Fructose 6-phosphate + L-Glutamine => D-Glucosamine 6-phosphate + L-Glutamate  (cytosol)
   Genes: NODE_41_length_8953_cov_1_685782_2

34. Phosphoglucosamine mutase (PGAMT), EC 5.4.2.10
   D-Glucosamine 1-phosphate <=> D-Glucosamine 6-phosphate  (cytosol)
   Genes: NODE_145_length_6289_cov_1_700901_2

35. Mannose-1-phosphate guanylyltransferase (GDP) (MAN1PT2), EC 2.7.7.22
   GDP + H+ + D-Mannose 1-phosphate => GDP-D-mannose + Phosphate  (cytosol)
   Genes: NODE_1099_length_2499_cov_1_176713_2 or NODE_358_length_4586_cov_1_510534_1

36. GDP-mannose mannosyl hydrolase (GDPMNH)
   GDP-D-mannose + H2O => GDP + H+ + D-Mannose  (cytosol)

37. Myo-inositol 1-phosphatase (MI1PP), EC 3.1.3.25
   H2O + 1D-myo-Inositol 1-phosphate => Myo-Inositol + Phosphate  (cytosol)
   Genes: NODE_190_length_5812_cov_1_868003_7 or NODE_2910_length_641_cov_1_040780_2

38. Undecaprenyl-diphosphatase (UDCPDP)
   H2O + Undecaprenyl diphosphate => H+ + Phosphate + Undecaprenyl phosphate  (cytosol)

Genes: NODE_142_length_6319_cov_1_625601_3, NODE_34_length_9479_cov_2_413423_9, NODE_1015_length_2627_cov_1_463137_3, NODE_128_length_6513_cov_3_090584_4, NODE_29_length_9832_cov_2_292978_9, NODE_944_length_2749_cov_2_444237_2, NODE_241_length_5268_cov_2_378540_1, NODE_2824_length_714_cov_0_618524_1, NODE_2855_length_686_cov_1_087028_1, NODE_594_length_3614_cov_1_792197_3, NODE_646_length_3439_cov_1_069899_1, NODE_95_length_7099_cov_1_269866_7, NODE_3197_length_528_cov_0_603104_1, NODE_351_length_4614_cov_1_245316_2, NODE_41_length_8953_cov_1_685782_2, NODE_1099_length_2499_cov_1_176713_2, NODE_358_length_4586_cov_1_510534_1, NODE_190_length_5812_cov_1_868003_7, NODE_2910_length_641_cov_1_040780_2, NODE_29_length_9832_cov_2_292978_4, NODE_145_length_6289_cov_1_700901_2, NODE_29_length_9832_cov_2_292978_2, NODE_1503_length_2051_cov_0_952888_3, NODE_29_length_9832_cov_2_292978_6, NODE_307_length_4849_cov_2_052389_4, NODE_29_length_9832_cov_2_292978_7, NODE_29_length_9832_cov_2_292978_8, NODE_29_length_9832_cov_2_292978_3